A KEGG organism pathway
Organism: Thermospira aquatica (Prokaryotes > Bacteria > Spirochaetota > Thermospira)
The steps and any description are KEGG's general ones. This genome's genes are matched to them by orthology.
Only part of this genome's gene assignments is listed here.

[Reaction sequence 1]
Step 1: Acetyl-CoA <=> Acetyl phosphate. Acetyl-CoA + Orthophosphate <=> CoA + Acetyl phosphate (R00230, EC 2.3.1.8). Catalysed by phosphate acetyltransferase: pta (KDW03_01230).
Step 2: Acetyl phosphate <=> Acetate. ATP + Acetate <=> ADP + Acetyl phosphate (R00315, EC 2.7.2.1). Catalysed by acetate kinase: KDW03_03725.

[Reaction sequence 2 (genes listed for only part of it)]
Step 1: CO2 + D-Ribulose 1,5-bisphosphate <=> 3-Phospho-D-glycerate. Reaction R00024.
Step 2: 3-Phospho-D-glycerate <=> 3-Phospho-D-glyceroyl phosphate. ATP + 3-Phospho-D-glycerate <=> ADP + 3-Phospho-D-glyceroyl phosphate (R01512, EC 2.7.2.3). Catalysed by phosphoglycerate kinase: KDW03_02335.
Step 3: 3-Phospho-D-glyceroyl phosphate <=> D-Glyceraldehyde 3-phosphate. D-Glyceraldehyde 3-phosphate + Orthophosphate + NAD+ <=> 3-Phospho-D-glyceroyl phosphate + NADH + H+ (R01061, EC 1.2.1.12). Catalysed by glyceraldehyde 3-phosphate dehydrogenase (phosphorylating): gap (KDW03_04120).
Step 4: D-Glyceraldehyde 3-phosphate <=> Glycerone phosphate (R01015, EC 5.3.1.1). Catalysed by triosephosphate isomerase (TIM): tpiA (KDW03_02330).
Step 5: D-Glyceraldehyde 3-phosphate + Glycerone phosphate <=> D-Fructose 1,6-bisphosphate. D-Fructose 1,6-bisphosphate <=> Glycerone phosphate + D-Glyceraldehyde 3-phosphate (R01068, EC 4.1.2.13). Catalysed by fructose-bisphosphate aldolase, class II: KDW03_11255.
Step 6: D-Fructose 1,6-bisphosphate <=> D-Fructose 6-phosphate. Reaction R00762.
Step 7: D-Fructose 6-phosphate + D-Glyceraldehyde 3-phosphate <=> D-Erythrose 4-phosphate + D-Xylulose 5-phosphate (R01067, EC 2.2.1.1). Catalysed by transketolase: KDW03_08825, KDW03_08830.
Step 8: D-Erythrose 4-phosphate + Glycerone phosphate <=> Sedoheptulose 1,7-bisphosphate. Sedoheptulose 1,7-bisphosphate <=> Glycerone phosphate + D-Erythrose 4-phosphate (R01829, EC 4.1.2.13). Catalysed by fructose-bisphosphate aldolase, class II: KDW03_11255.
Step 9: From the product of step 7: D-Erythrose 4-phosphate + D-Fructose 6-phosphate <=> Sedoheptulose 7-phosphate + D-Glyceraldehyde 3-phosphate. Reaction R08575.
Step 10: From the product of step 8: Sedoheptulose 1,7-bisphosphate <=> Sedoheptulose 7-phosphate. Reaction R01845.
Step 11: Sedoheptulose 7-phosphate + D-Glyceraldehyde 3-phosphate <=> D-Ribose 5-phosphate + D-Xylulose 5-phosphate (R01641, EC 2.2.1.1). Catalysed by transketolase: KDW03_08825, KDW03_08830.
Step 12: D-Ribose 5-phosphate <=> D-Ribulose 5-phosphate (R01056, EC 5.3.1.6). Catalysed by ribose 5-phosphate isomerase B: rpiB (KDW03_07230).
Step 13: From the product of step 11: D-Xylulose 5-phosphate <=> D-Ribulose 5-phosphate. D-Ribulose 5-phosphate <=> D-Xylulose 5-phosphate (R01529, EC 5.1.3.1). Catalysed by ribulose-phosphate 3-epimerase: rpe (KDW03_04890).
Step 14: D-Ribulose 5-phosphate <=> D-Ribulose 1,5-bisphosphate. Reaction R01523.

[Reaction sequence 3 (genes listed for only part of it)]
Step 1: beta-D-Glucose 6-phosphate <=> D-Glucono-1,5-lactone 6-phosphate. Reaction R02736 or R10907.
Step 2: D-Glucono-1,5-lactone 6-phosphate <=> 6-Phospho-D-gluconate. Reaction R02035.
Step 3: 6-Phospho-D-gluconate <=> D-Ribulose 5-phosphate. Reaction R01528 or R10221.
Step 4: D-Ribulose 5-phosphate <=> D-Xylulose 5-phosphate. Reaction R01529 (rpe), as in step 13 of reaction sequence 2.
Step 5: From the product of step 3: D-Ribulose 5-phosphate <=> D-Ribose 5-phosphate. Reaction R01056 (rpiB), as in step 12 of reaction sequence 2.
Step 6: D-Ribose 5-phosphate + D-Xylulose 5-phosphate <=> Sedoheptulose 7-phosphate + D-Glyceraldehyde 3-phosphate. Reaction R01641 (KDW03_08825, KDW03_08830), as in step 11 of reaction sequence 2.
Step 7: Sedoheptulose 7-phosphate + D-Glyceraldehyde 3-phosphate <=> D-Erythrose 4-phosphate + D-Fructose 6-phosphate. Reaction R08575.
Step 8: D-Erythrose 4-phosphate + D-Xylulose 5-phosphate <=> D-Fructose 6-phosphate + D-Glyceraldehyde 3-phosphate. Reaction R01067 (KDW03_08825, KDW03_08830), as in step 7 of reaction sequence 2.
Step 9: D-Fructose 6-phosphate <=> alpha-D-Glucose 6-phosphate. alpha-D-Glucose 6-phosphate <=> D-Fructose 6-phosphate (R13199, EC 5.3.1.9). Catalysed by glucose-6-phosphate isomerase: pgi (KDW03_02235).
Step 10: alpha-D-Glucose 6-phosphate <=> beta-D-Glucose 6-phosphate (R02739, EC 5.3.1.9). Catalysed by glucose-6-phosphate isomerase: pgi.

[Reaction sequence 4 (genes listed for only part of it)]
Step 1: Sulfate <=> Adenylyl sulfate. ATP + Sulfate <=> Diphosphate + Adenylyl sulfate (R00529, EC 2.7.7.4). Catalysed by bifunctional enzyme CysN/CysC: KDW03_06880; sulfate adenylyltransferase subunit 2: KDW03_06885.
Step 2: Adenylyl sulfate <=> 3'-Phosphoadenylyl sulfate. ATP + Adenylyl sulfate <=> ADP + 3'-Phosphoadenylyl sulfate (R00509, EC 2.7.1.25). Catalysed by bifunctional enzyme CysN/CysC: KDW03_06880.
Step 3: 3'-Phosphoadenylyl sulfate <=> Sulfite. Thioredoxin + 3'-Phosphoadenylyl sulfate <=> Thioredoxin disulfide + Sulfite + Adenosine 3',5'-bisphosphate (R02021, EC 1.8.4.8). Catalysed by phosphoadenosine phosphosulfate reductase: KDW03_06905.
Step 4: Sulfite <=> Hydrogen sulfide. Reaction R00858 or R00859.

[Further reactions]
- Acetyl-CoA <=> Malonyl-CoA. ATP + Acetyl-CoA + HCO3- <=> ADP + Orthophosphate + Malonyl-CoA (R00742, EC 6.4.1.2). Catalysed by acetyl-CoA carboxylase, biotin carboxylase subunit: accC (KDW03_11230); acetyl-CoA carboxylase carboxyl transferase subunit alpha: KDW03_11335; acetyl-CoA carboxylase carboxyl transferase subunit beta: KDW03_10690.
- Fumarate <=> (S)-Malate. (S)-Malate <=> Fumarate + H2O (R01082, EC 4.2.1.2). Catalysed by fumarate hydratase subunit beta: KDW03_00820.
- 2-Hydroxymuconate <=> gamma-Oxalocrotonate (R03966, EC 5.3.2.6). Catalysed by 4-oxalocrotonate tautomerase: KDW03_07205.
- 2-Hydroxy-5-methyl-cis,cis-muconate <=> 2-Oxo-5-methyl-cis-muconate (R05389, EC 5.3.2.6). Catalysed by 4-oxalocrotonate tautomerase: KDW03_07205.
- Acetyl-CoA <=> Pyruvate. 2 Reduced ferredoxin + Acetyl-CoA + CO2 + 2 H+ <=> 2 Oxidized ferredoxin + Pyruvate + CoA (R01196, EC 1.2.7.1, 1.2.7.11). Catalysed by 2-oxoglutarate/2-oxoacid ferredoxin oxidoreductase subunit alpha: KDW03_06820; 2-oxoglutarate/2-oxoacid ferredoxin oxidoreductase subunit beta: KDW03_06815; pyruvate-ferredoxin/flavodoxin oxidoreductase: nifJ (KDW03_11150).
- Acetyl-CoA <=> Pyruvate. Pyruvate + CoA + Oxidized flavodoxin <=> Acetyl-CoA + CO2 + Reduced flavodoxin (R10866, EC 1.2.8.1). Catalysed by pyruvate-ferredoxin/flavodoxin oxidoreductase: nifJ.
- Pyruvate <=> Phosphoenolpyruvate. ATP + Pyruvate + Orthophosphate <=> AMP + Phosphoenolpyruvate + Diphosphate (R00206, EC 2.7.9.1). Catalysed by pyruvate, orthophosphate dikinase: ppdK (KDW03_02505).
- Succinyl-CoA <=> 2-Oxoglutarate. 2 Reduced ferredoxin + Succinyl-CoA + CO2 + 2 H+ <=> 2 Oxidized ferredoxin + 2-Oxoglutarate + CoA (R01197, EC 1.2.7.11, 1.2.7.3). Catalysed by 2-oxoglutarate/2-oxoacid ferredoxin oxidoreductase subunit alpha: KDW03_06820; 2-oxoglutarate/2-oxoacid ferredoxin oxidoreductase subunit beta: KDW03_06815; 2-oxoglutarate ferredoxin oxidoreductase subunit delta: KDW03_06825.
- 2-Oxoglutarate <=> Isocitrate. Isocitrate + NADP+ <=> 2-Oxoglutarate + CO2 + NADPH + H+ (R00267, EC 1.1.1.42). Catalysed by isocitrate dehydrogenase: icd (KDW03_02705).
- Isocitrate <=> cis-Aconitate. Isocitrate <=> cis-Aconitate + H2O (R01900, EC 4.2.1.3). Catalysed by aconitate hydratase A / 2-methylisocitrate dehydratase: KDW03_04090.
- cis-Aconitate <=> Citrate. Citrate <=> cis-Aconitate + H2O (R01325, EC 4.2.1.3). Catalysed by aconitate hydratase A / 2-methylisocitrate dehydratase: KDW03_04090.
- Oxaloacetate + Acetyl-CoA <=> Citrate. Citrate + CoA <=> Acetyl-CoA + H2O + Oxaloacetate (R00351, EC 2.3.3.5). Catalysed by 2-methylcitrate synthase: KDW03_03600.
- Isocitrate <=> Oxalosuccinate. Isocitrate + NADP+ <=> Oxalosuccinate + NADPH + H+ (R01899, EC 1.1.1.42). Catalysed by isocitrate dehydrogenase: icd.
- Oxalosuccinate <=> 2-Oxoglutarate. Oxalosuccinate <=> 2-Oxoglutarate + CO2 (R00268, EC 1.1.1.42). Catalysed by isocitrate dehydrogenase: icd.
- 2-Oxoglutarate <=> L-Glutamate. L-Glutamate + NADP+ + H2O <=> 2-Oxoglutarate + Ammonia + NADPH + H+ (R00248, EC 1.4.1.13). Catalysed by glutamate synthase (NADPH) small chain: gltA (KDW03_09265).
- Glycine <=> L-Serine. 5,10-Methylenetetrahydrofolate + Glycine + H2O <=> Tetrahydrofolate + L-Serine (R00945, EC 2.1.2.1). Catalysed by glycine hydroxymethyltransferase: KDW03_09970.
- 2-Phospho-D-glycerate <=> Phosphoenolpyruvate. 2-Phospho-D-glycerate <=> Phosphoenolpyruvate + H2O (R00658, EC 4.2.1.11). Catalysed by enolase 1/2/3: eno (KDW03_09750).
- Phenylacetic acid <=> Phenylacetyl-CoA. ATP + Phenylacetic acid + CoA <=> AMP + Diphosphate + Phenylacetyl-CoA (R02539, EC 6.2.1.30). Catalysed by phenylacetate-CoA ligase: KDW03_08345.
- 10-Formyltetrahydrofolate <=> 5,10-Methenyltetrahydrofolate. 5,10-Methenyltetrahydrofolate + H2O <=> 10-Formyltetrahydrofolate + H+ (R01655, EC 3.5.4.9). Catalysed by methylenetetrahydrofolate dehydrogenase (NADP+) / methenyltetrahydrofolate cyclohydrolase: folD (KDW03_02285).
- 5,10-Methenyltetrahydrofolate <=> 5,10-Methylenetetrahydrofolate. 5,10-Methylenetetrahydrofolate + NADP+ <=> 5,10-Methenyltetrahydrofolate + NADPH (R01220, EC 1.5.1.5). Catalysed by methylenetetrahydrofolate dehydrogenase (NADP+) / methenyltetrahydrofolate cyclohydrolase: folD.
- (2R)-3-Sulfolactate <=> 3-Sulfopyruvate. (2R)-3-Sulfolactate + NAD+ <=> 3-Sulfopyruvate + NADH + H+ (R07136, EC 1.1.1.337). Catalysed by L-2-hydroxycarboxylate dehydrogenase (NAD+): KDW03_08540.
- L-Aspartate <=> 4-Phospho-L-aspartate. ATP + L-Aspartate <=> ADP + 4-Phospho-L-aspartate (R00480, EC 2.7.2.4). Catalysed by aspartate kinase: KDW03_01110.
- 4-Phospho-L-aspartate <=> L-Aspartate 4-semialdehyde. L-Aspartate 4-semialdehyde + Orthophosphate + NADP+ <=> 4-Phospho-L-aspartate + NADPH + H+ (R02291, EC 1.2.1.11). Catalysed by aspartate-semialdehyde dehydrogenase: asd (KDW03_04870).
- D-Fructose 6-phosphate <=> D-Fructose 1,6-bisphosphate. ATP + D-Fructose 6-phosphate <=> ADP + D-Fructose 1,6-bisphosphate (R00756, EC 2.7.1.11). Catalysed by 6-phosphofructokinase 1: KDW03_03450; ATP-dependent phosphofructokinase / diphosphate-dependent phosphofructokinase: KDW03_08145.
- (Z)-But-2-ene-1,2,3-tricarboxylate <=> (2S,3R)-3-Hydroxybutane-1,2,3-tricarboxylate. (2S,3R)-3-Hydroxybutane-1,2,3-tricarboxylate <=> (Z)-But-2-ene-1,2,3-tricarboxylate + H2O (R04425, EC 4.2.1.99). Catalysed by aconitate hydratase A / 2-methylisocitrate dehydratase: KDW03_04090.
- Pyruvate <=> Phosphoenolpyruvate. ATP + Pyruvate <=> ADP + Phosphoenolpyruvate (R00200, EC 2.7.1.40). Catalysed by pyruvate kinase: pyk (KDW03_11860).
- L-Glutamate <=> L-Glutamine. 2 L-Glutamate + NADP+ <=> L-Glutamine + 2-Oxoglutarate + NADPH + H+ (R00114, EC 1.4.1.13). Catalysed by glutamate synthase (NADPH) small chain: gltA.
- L-Glutamate <=> L-Glutamyl-tRNA(Glu). tRNA(Glu) + L-Glutamate + ATP <=> L-Glutamyl-tRNA(Glu) + Diphosphate + AMP (R05578, EC 6.1.1.17). Catalysed by glutamyl-tRNA synthetase: KDW03_02250.
- (S)-4-Amino-5-oxopentanoate <=> 5-Aminolevulinate. 5-Aminolevulinate <=> (S)-4-Amino-5-oxopentanoate (R02272, EC 5.4.3.8). Catalysed by glutamate-1-semialdehyde 2,1-aminomutase: hemL (KDW03_06855).
- 5-Aminolevulinate <=> Porphobilinogen. 2 5-Aminolevulinate <=> Porphobilinogen + 2 H2O (R00036, EC 4.2.1.24). Catalysed by porphobilinogen synthase: hemB (KDW03_06860).
- 3-Phospho-D-glycerate <=> 3-Phosphonooxypyruvate. 3-Phospho-D-glycerate + NAD+ <=> 3-Phosphonooxypyruvate + NADH + H+ (R01513, EC 1.1.1.95). Catalysed by D-3-phosphoglycerate dehydrogenase / 2-oxoglutarate reductase: serA (KDW03_11440).
- D-Glyceraldehyde 3-phosphate <=> 3-Phospho-D-glycerate. D-Glyceraldehyde 3-phosphate + NADP+ + H2O <=> 3-Phospho-D-glycerate + NADPH + H+ (R01058, EC 1.2.1.90). Catalysed by glyceraldehyde-3-phosphate dehydrogenase [NAD(P)+]: KDW03_05525.
- D-Glyceraldehyde 3-phosphate <=> 3-Phospho-D-glycerate. D-Glyceraldehyde 3-phosphate + NAD+ + H2O <=> 3-Phospho-D-glycerate + NADH + H+ (R10860, EC 1.2.1.90). Catalysed by glyceraldehyde-3-phosphate dehydrogenase [NAD(P)+]: KDW03_05525.
- D-Fructose 6-phosphate <=> D-Fructose 1,6-bisphosphate. Diphosphate + D-Fructose 6-phosphate <=> Orthophosphate + D-Fructose 1,6-bisphosphate (R00764, EC 2.7.1.90). Catalysed by diphosphate-dependent phosphofructokinase: KDW03_11330; ATP-dependent phosphofructokinase / diphosphate-dependent phosphofructokinase: KDW03_08145.
- D-Ribose 5-phosphate <=> 5-Phospho-alpha-D-ribose 1-diphosphate. ATP + D-Ribose 5-phosphate <=> AMP + 5-Phospho-alpha-D-ribose 1-diphosphate (R01049, EC 2.7.6.1). Catalysed by ribose-phosphate pyrophosphokinase: KDW03_12160.
- L-Serine <=> O-Acetyl-L-serine. L-Serine + Acetyl-CoA <=> O-Acetyl-L-serine + CoA (R00586, EC 2.3.1.30). Catalysed by serine O-acetyltransferase: KDW03_09190.
- Hydrogen sulfide + O-Acetyl-L-serine <=> Acetate + L-Cysteine. O-Acetyl-L-serine + Hydrogen sulfide <=> L-Cysteine + Acetate (R00897, EC 2.5.1.47). Catalysed by cysteine synthase: cysK (KDW03_04295), cysK (KDW03_06890).
- L-Serine <=> 5,10-Methylenetetrahydromethanopterin. L-Serine + 5,6,7,8-Tetrahydromethanopterin <=> 5,10-Methylenetetrahydromethanopterin + Glycine + H2O (R09099, EC 2.1.2.1). Catalysed by glycine hydroxymethyltransferase: KDW03_09970.
- 2-Phospho-D-glycerate <=> 3-Phospho-D-glycerate (R01518, EC 5.4.2.12). Catalysed by 2,3-bisphosphoglycerate-independent phosphoglycerate mutase: gpmI (KDW03_09255); 2,3-bisphosphoglycerate-independent phosphoglycerate mutase: KDW03_01395.
- alpha-D-Glucose 6-phosphate <=> beta-D-Fructose 6-phosphate (R02740, EC 5.3.1.9). Catalysed by glucose-6-phosphate isomerase: pgi.
- L-Aspartate 4-semialdehyde <=> (2S,4S)-4-Hydroxy-2,3,4,5-tetrahydrodipicolinate. L-Aspartate 4-semialdehyde + Pyruvate <=> (2S,4S)-4-Hydroxy-2,3,4,5-tetrahydrodipicolinate + H2O (R10147, EC 4.3.3.7). Catalysed by 4-hydroxy-tetrahydrodipicolinate synthase: KDW03_12060.
- Ammonia <=> L-Glutamine. ATP + L-Glutamate + Ammonia <=> ADP + Orthophosphate + L-Glutamine (R00253, EC 6.3.1.2). Catalysed by glutamine synthetase: KDW03_09965.
- UDP-glucose <=> UDP-glucuronate. UDP-glucose + H2O + 2 NAD+ <=> UDP-glucuronate + 2 NADH + 2 H+ (R00286, EC 1.1.1.22). Catalysed by UDPglucose 6-dehydrogenase: KDW03_11885.
- (R)-Lactate <=> Pyruvate. (R)-Lactate + NAD+ <=> Pyruvate + NADH + H+ (R00704, EC 1.1.1.28). Catalysed by D-lactate dehydrogenase: KDW03_05290.
- D-Fructose 1-phosphate <=> Glycerone phosphate. D-Fructose 1-phosphate <=> Glycerone phosphate + D-Glyceraldehyde (R02568, EC 4.1.2.13). Catalysed by fructose-bisphosphate aldolase, class II: KDW03_11255.
- beta-D-Glucose <=> beta-D-Glucose 6-phosphate. ATP + beta-D-Glucose <=> ADP + beta-D-Glucose 6-phosphate (R01600, EC 2.7.1.2). Catalysed by glucokinase: KDW03_08485.
- alpha-D-Glucose <=> alpha-D-Glucose 6-phosphate. ATP + alpha-D-Glucose <=> ADP + alpha-D-Glucose 6-phosphate (R01786, EC 2.7.1.2). Catalysed by glucokinase: KDW03_08485.
- D-Glucose 1-phosphate <=> alpha-D-Glucose 6-phosphate (R00959, EC 5.4.2.2). Catalysed by phosphoglucomutase: KDW03_00105.
- Benzoyl phosphate <=> Benzoate. Benzoyl phosphate + H2O <=> Benzoate + Orthophosphate (R01421, EC 3.6.1.7). Catalysed by acylphosphatase: KDW03_10010.
- O-Phospho-L-homoserine <=> L-Threonine. O-Phospho-L-homoserine + H2O <=> L-Threonine + Orthophosphate (R01466, EC 4.2.3.1). Catalysed by threonine synthase: KDW03_08730.
- L-Homoserine <=> L-Aspartate 4-semialdehyde. L-Homoserine + NAD+ <=> L-Aspartate 4-semialdehyde + NADH + H+ (R01773, EC 1.1.1.3). Catalysed by homoserine dehydrogenase: KDW03_10420.
- L-Homoserine <=> L-Aspartate 4-semialdehyde. L-Homoserine + NADP+ <=> L-Aspartate 4-semialdehyde + NADPH + H+ (R01775, EC 1.1.1.3). Catalysed by homoserine dehydrogenase: KDW03_10420.
- L-Homoserine <=> O-Succinyl-L-homoserine. Succinyl-CoA + L-Homoserine <=> CoA + O-Succinyl-L-homoserine (R01777, EC 2.3.1.46). Catalysed by homoserine O-acetyltransferase/O-succinyltransferase: KDW03_10025.
- LL-2,6-Diaminoheptanedioate <=> meso-2,6-Diaminoheptanedioate (R02735, EC 5.1.1.7). Catalysed by diaminopimelate epimerase: KDW03_04585.
- meso-2,6-Diaminoheptanedioate <=> L-Lysine. meso-2,6-Diaminoheptanedioate <=> L-Lysine + CO2 (R00451, EC 4.1.1.20). Catalysed by diaminopimelate decarboxylase: lysA (KDW03_10665).
- D-Allose 6-phosphate <=> D-Allulose 6-phosphate (R09030, EC 5.3.1.6). Catalysed by ribose 5-phosphate isomerase B: rpiB.
- 2,3,4,5-Tetrahydrodipicolinate <=> (2S,4S)-4-Hydroxy-2,3,4,5-tetrahydrodipicolinate. 2,3,4,5-Tetrahydrodipicolinate + NAD+ + H2O <=> (2S,4S)-4-Hydroxy-2,3,4,5-tetrahydrodipicolinate + NADH + H+ (R04198, EC 1.17.1.8). Catalysed by 4-hydroxy-tetrahydrodipicolinate reductase: KDW03_06775.
- 2,3,4,5-Tetrahydrodipicolinate <=> (2S,4S)-4-Hydroxy-2,3,4,5-tetrahydrodipicolinate. 2,3,4,5-Tetrahydrodipicolinate + NADP+ + H2O <=> (2S,4S)-4-Hydroxy-2,3,4,5-tetrahydrodipicolinate + NADPH + H+ (R04199, EC 1.17.1.8). Catalysed by 4-hydroxy-tetrahydrodipicolinate reductase: KDW03_06775.
- N-Succinyl-LL-2,6-diaminoheptanedioate <=> N-Succinyl-2-L-amino-6-oxoheptanedioate. N-Succinyl-LL-2,6-diaminoheptanedioate + 2-Oxoglutarate <=> N-Succinyl-2-L-amino-6-oxoheptanedioate + L-Glutamate (R04475, EC 2.6.1.17). Catalysed by acetylornithine/N-succinyldiaminopimelate aminotransferase: KDW03_06300.

The pathway described above: Microbial metabolism in diverse environments - Thermospira aquatica
KEGG pathway taqu01120
Class: Pathway map

[Modules complete in this genome]
- Phosphate acetyltransferase-acetate kinase pathway, acetyl-CoA => acetate (M00579)
